One subsystem of AGORA2 Enterococcus faecium E0333, a genome-scale metabolic model of Enterococcus faecium E0333, version 2.01: 4 reactions and 2 genes.

1. Glycochenodeoxycholate hydrolysis by bile salt hydrolase (EC 3.5.1.24)
   glycochenodeoxycholate + H2O => chenodeoxycholate + Glycine + H+  (extracellular space)
   Genes: 1138884.3.703.peg or 1138884.3.778.peg

2. Glycocholate hydrolysis by bile salt hydrolase (EC 3.5.1.24)
   glycocholate + H2O => Cholate + Glycine + H+  (extracellular space)
   Genes: 1138884.3.703.peg or 1138884.3.778.peg

3. Taurochenodeoxycholate hydrolysis by bile salt hydrolase (EC 3.5.1.24, EC 3.5.1.74)
   H2O + taurochenodeoxycholate => chenodeoxycholate + H+ + Taurine  (extracellular space)
   Genes: 1138884.3.703.peg or 1138884.3.778.peg

4. Taurocholate hydrolysis by bile salt hydrolase (EC 3.5.1.24)
   H2O + taurocholate => Cholate + H+ + Taurine  (extracellular space)
   Genes: 1138884.3.703.peg or 1138884.3.778.peg

Genes: 1138884.3.703.peg, 1138884.3.778.peg

Subsystem: Bile acid metabolism